Cardiolipin Biosynthesis CL(18:0/20:4(5Z,8Z,11Z,14Z)/18:1(9Z)/22:5(7Z,10Z,13Z,16Z,19Z)) (SMP0335350)

Organism: Mus musculus
Category: Metabolite Pathway / Metabolic

Summary:
Cardiolipin (CL) is an important component of the inner mitochondrial membrane where it constitutes about 20% of the total lipid composition. It is essential for the optimal function of numerous enzymes that are involved in mitochondrial energy metabolism (Wikipedia). Cardiolipin biosynthesis occurs mainly in the mitochondria, but there also exists an alternative synthesis route for CDP-diacylglycerol that takes place in the endoplasmic reticulum. This second route may supplement this pathway. All membrane-localized enzymes are coloured dark green in the image. First, dihydroxyacetone phosphate (or glycerone phosphate) from glycolysis is used by the cytosolic enzyme glycerol-3-phosphate dehydrogenase [NAD(+)] to synthesize sn-glycerol 3-phosphate. Second, the mitochondrial outer membrane enzyme glycerol-3-phosphate acyltransferase esterifies an acyl-group to the sn-1 position of sn-glycerol 3-phosphate to form 1-acyl-sn-glycerol 3-phosphate (lysophosphatidic acid or LPA). Third, the enzyme 1-acyl-sn-glycerol-3-phosphate acyltransferase converts LPA into phosphatidic acid (PA or 1,2-diacyl-sn-glycerol 3-phosphate) by esterifying an acyl-group to the sn-2 position of the glycerol backbone. PA is then transferred to the inner mitochondrial membrane to continue cardiolipin synthesis. Fourth, magnesium-dependent phosphatidate cytidylyltransferase catalyzes the conversion of PA into CDP-diacylglycerol. Fifth, CDP-diacylglycerol--glycerol-3-phosphate 3-phosphatidyltransferase synthesizes phosphatidylglycerophosphate (PGP). Sixth, phosphatidylglycerophosphatase and protein-tyrosine phosphatase dephosphorylates PGP to form phosphatidylglycerol (PG). Last, cardiolipin synthase catalyzes the synthesis of cardiolipin by transferring a phosphatidyl group from a second CDP-diacylglycerol to PG. It requires a divalent metal cation cofactor.

References:
PMID 3027100, PMID 3755721, PMID 3015943, PMID 1721057, PMID 16682971, PMID 16141072